One subsystem of bin22.mdl (vicru93/Community-scale-metabolic-modelling-in-AD), a genome-scale metabolic model of an organism or community that the file does not name: 7 reactions and 27 genes.
The model file names no subsystems; reactions are grouped by the subsystem or pathway that their identifiers have in BiGG, VMH, KEGG or MetaCyc, so a group may be only a fragment of its pathway.

1. acetate reversible transport via proton symport, EC 2.A.1.13.-
   Acetate [extracellular space] + H+ [extracellular space] <-> Acetate [cytosol] + H+ [cytosol]
   Genes: bin22.fa_assembly.RAST.CDS.1735_mRNA and bin22.fa_assembly.RAST.CDS.1735

2. Maltose-ABC transport, EC 3.6.3.18, 3.6.3.19
   H2O [cytosol] + ATP [cytosol] + Maltose [extracellular space] -> ADP [cytosol] + Phosphate [cytosol] + H+ [cytosol] + Maltose [cytosol]
   Genes: bin22.fa_assembly.RAST.CDS.938_mRNA and bin22.fa_assembly.RAST.CDS.938

3. nonpolar-amino-acid-transporting ATPase, EC 3.6.3.22
   H2O [cytosol] + ATP [cytosol] + L-Valine [extracellular space] -> ADP [cytosol] + Phosphate [cytosol] + H+ [cytosol] + L-Valine [cytosol]
   Genes: bin22.fa_assembly.RAST.CDS.1266 and bin22.fa_assembly.RAST.CDS.1937 and bin22.fa_assembly.RAST.CDS.1266_mRNA and bin22.fa_assembly.RAST.CDS.1267 and bin22.fa_assembly.RAST.CDS.1935 and bin22.fa_assembly.RAST.CDS.1268_mRNA and bin22.fa_assembly.RAST.CDS.297 and bin22.fa_assembly.RAST.CDS.1268 and bin22.fa_assembly.RAST.CDS.1935_mRNA and bin22.fa_assembly.RAST.CDS.1519_mRNA and bin22.fa_assembly.RAST.CDS.297_mRNA and bin22.fa_assembly.RAST.CDS.1937_mRNA and bin22.fa_assembly.RAST.CDS.1267_mRNA and bin22.fa_assembly.RAST.CDS.1519

4. Adenosylcobalamin transport via ABC system (periplasm), EC 3.6.3.33
   H2O [cytosol] + ATP [cytosol] + Calomide [extracellular space] -> ADP [cytosol] + Phosphate [cytosol] + H+ [cytosol] + Calomide [cytosol]
   Genes: bin22.fa_assembly.RAST.CDS.1366 and bin22.fa_assembly.RAST.CDS.1139 and bin22.fa_assembly.RAST.CDS.1138 and bin22.fa_assembly.RAST.CDS.485

5. D-alanyl-D-alanine (DalaDala) transport via ABC system (periplasm), EC 3.6.3.23
   H2O [cytosol] + ATP [cytosol] + Ala-Ala [extracellular space] -> ADP [cytosol] + Phosphate [cytosol] + H+ [cytosol] + Ala-Ala [cytosol]
   Genes: bin22.fa_assembly.RAST.CDS.1064 and bin22.fa_assembly.RAST.CDS.1064_mRNA and bin22.fa_assembly.RAST.CDS.660 and bin22.fa_assembly.RAST.CDS.1106_mRNA and bin22.fa_assembly.RAST.CDS.1106

6. acetaldehyde transport via diffusion (extracellular to periplasm)
   Acetaldehyde [cytosol] <-> Acetaldehyde [extracellular space]

7. monosaccharide-transporting ATPase, EC 3.6.3.17
   H2O [cytosol] + ATP [cytosol] + D-Ribose [extracellular space] -> ADP [cytosol] + Phosphate [cytosol] + H+ [cytosol] + D-Ribose [cytosol]

Subsystem: Transport, Inner Membrane